One subsystem of bin1 (pavan-kumar-s/community_modelling), a genome-scale metabolic model of an organism or community that the file does not name: 30 reactions and 6 genes.

reaction | equation | compartment | EC | gene rule | PMID
NAD+ phosphohydrolase | H2O + NAD → 2 H+ + AMP + Nicotinamide ribonucleotide | cytosol | 3.6.1.22 | NODE_1_103981_103559 or NODE_11_113467_113922 or NODE_2_765288_764713 or NODE_48_11056_10292 | -
Nicotinamide ribonucleotide phosphohydrolase | H2O + Nicotinamide ribonucleotide → Phosphate + N-Ribosylnicotinamide | cytosol | 3.1.3.5 | NODE_2_169590_168832 or NODE_3_247322_248971 | -
FAD nucleotidohydrolase | H2O + FAD → 2 H+ + AMP + FMN | cytosol | 3.6.1.9, 3.6.1.19 | NODE_1_103981_103559 or NODE_11_113467_113922 or NODE_2_765288_764713 | -
Adenosine 5'-monophosphate phosphohydrolase | H2O + AMP → Phosphate + Adenosine | cytosol | 3.1.3.5 | NODE_2_169590_168832 or NODE_3_247322_248971 | -
UDP-glucose glucophosphohydrolase | H2O + UDP-glucose → 2 H+ + UMP + Glucose-1-phosphate | cytosol | 3.6.1.9, 3.6.1.19 | NODE_1_103981_103559 or NODE_11_113467_113922 or NODE_2_765288_764713 | -
Uridine 5'-monophosphate phosphohydrolase | H2O + UMP → Phosphate + Uridine | cytosol | 3.1.3.5 | NODE_2_169590_168832 or NODE_3_247322_248971 | -
GTP diphosphohydrolase (diphosphate-forming) | H2O + GTP → PPi + 2 H+ + GMP | cytosol | 3.6.1.9, 3.6.1.19 | NODE_1_103981_103559 or NODE_11_113467_113922 or NODE_2_765288_764713 | -
Guanosine 5'-monophosphate phosphohydrolase | H2O + GMP → Phosphate + Guanosine | cytosol | 3.1.3.5 | NODE_2_169590_168832 or NODE_3_247322_248971 | -
3'-phosphoadenylyl-sulfate sulfohydrolase | H2O + 3-phosphoadenylylsulfate → 2 H+ + Adenosine 3-5-bisphosphate + Sulfate | cytosol | 3.6.1.9, 3.6.1.19 | NODE_1_103981_103559 or NODE_11_113467_113922 or NODE_2_765288_764713 | -
Cytidine-5'-monophosphate phosphohydrolase | H2O + CMP → Phosphate + Cytidine | cytosol | 3.1.3.5 | NODE_2_169590_168832 or NODE_3_247322_248971 | -
Uridine triphosphate pyrophosphohydrolase | H2O + UTP → PPi + 2 H+ + UMP | cytosol | 3.6.1.9, 3.6.1.19 | NODE_1_103981_103559 or NODE_11_113467_113922 or NODE_2_765288_764713 | -
Inosine 5'-triphosphate pyrophosphohydrolase | H2O + ITP → PPi + 2 H+ + IMP | cytosol | 3.6.1.9, 3.6.1.19 | NODE_1_103981_103559 or NODE_11_113467_113922 or NODE_2_765288_764713 | -
Inosine 5'-monophosphate phosphohydrolase | H2O + IMP → Phosphate + Inosine | cytosol | 3.1.3.5 | NODE_2_169590_168832 or NODE_3_247322_248971 | -
Thymidylate 5'-phosphohydrolase | H2O + dTMP → Phosphate + Thymidine | cytosol | 3.1.3.5 | NODE_2_169590_168832 or NODE_3_247322_248971 | -
2'-Deoxycytidine 5'-monophosphate phosphohydrolase | H2O + dCMP → Phosphate + Deoxycytidine | cytosol | 3.1.3.5 | NODE_2_169590_168832 or NODE_3_247322_248971 | -
2'-Deoxyguanosine 5'-triphosphate diphosphohydrolase | H2O + dGTP → PPi + 2 H+ + dGMP | cytosol | 3.6.1.9, 3.6.1.19 | NODE_1_103981_103559 or NODE_11_113467_113922 or NODE_2_765288_764713 | -
2'-Deoxyguanosine 5'-monophosphate phosphohydrolase | H2O + dGMP → Phosphate + Deoxyguanosine | cytosol | 3.1.3.5 | NODE_2_169590_168832 or NODE_3_247322_248971 | -
2'-Deoxyadenosine 5'-monophosphate phosphohydrolase | H2O + dAMP → Phosphate + Deoxyadenosine | cytosol | 3.1.3.5 | NODE_2_169590_168832 or NODE_3_247322_248971 | -
dUTP nucleotidohydrolase | H2O + dUTP → PPi + 2 H+ + dUMP | cytosol | 3.6.1.9, 3.6.1.19 | NODE_1_103981_103559 or NODE_11_113467_113922 or NODE_2_765288_764713 | -
2'-Deoxyuridine 5'-monophosphate phosphohydrolase | H2O + dUMP → Phosphate + Deoxyuridine | cytosol | 3.1.3.5 | NODE_2_169590_168832 or NODE_3_247322_248971 | -
XTP pyrophosphohydrolase | H2O + XTP → PPi + 2 H+ + XMP | cytosol | 3.6.1.9, 3.6.1.19 | NODE_1_103981_103559 or NODE_11_113467_113922 or NODE_2_765288_764713 | -
Xanthosine 5'-phosphate phosphohydrolase | H2O + XMP → Phosphate + Xanthosine | cytosol | 3.1.3.5 | NODE_2_169590_168832 or NODE_3_247322_248971 | -
Deamino-NAD+ nucleotidohydrolase | H2O + Deamido-NAD → 2 H+ + AMP + Nicotinate ribonucleotide | cytosol | 3.6.1.22 | NODE_1_103981_103559 or NODE_11_113467_113922 or NODE_2_765288_764713 or NODE_48_11056_10292 | -
Nicotinate D-ribonucleotide phosphohydrolase | H2O + Nicotinate ribonucleotide → Phosphate + Nicotinate D-ribonucleoside | cytosol | 3.1.3.5 | NODE_2_169590_168832 or NODE_3_247322_248971 | -
Dephospho-CoA nucleotidohydrolase | H2O + Dephospho-CoA → 2 H+ + AMP + Phosphopantetheine | cytosol | 3.6.1.9, 3.6.1.19 | NODE_1_103981_103559 or NODE_11_113467_113922 or NODE_2_765288_764713 | -
2'-Deoxyinosine-5'-triphosphate pyrophosphohydrolase | H2O + dITP → PPi + 2 H+ + dIMP | cytosol | 3.6.1.9, 3.6.1.19 | NODE_1_103981_103559 or NODE_11_113467_113922 or NODE_2_765288_764713 | -
5'-nucleotidase (dIMP) | H2O + dIMP → Phosphate + Deoxyinosine | cytosol | 3.1.3.5 | NODE_2_169590_168832 or NODE_3_247322_248971 | -
5'-ribonucleotide phosphohydrolase | H2O + 5'-Ribonucleotide → Phosphate + H+ + Ribonucleoside | cytosol | 3.1.3.5 | NODE_2_169590_168832 or NODE_3_247322_248971 | -
Dinucleotide nucleotidohydrolase | H2O + Dinucleotide → 2 Mononucleotide | cytosol | 3.6.1.9, 3.6.1.19 | NODE_1_103981_103559 or NODE_11_113467_113922 or NODE_2_765288_764713 | -
inosine triphosphate pyrophosphatase | H2O + 6-Thioinosine-5'-triphosphate → PPi + H+ + 6-Thioinosine 5'-monophosphate | cytosol | 3.6.1.9, 3.6.1.19 | NODE_1_103981_103559 or NODE_11_113467_113922 or NODE_2_765288_764713 | -

Genes: NODE_1_103981_103559, NODE_11_113467_113922, NODE_2_765288_764713, NODE_48_11056_10292, NODE_2_169590_168832, NODE_3_247322_248971

Subsystem: tunicamycin biosynthesis